A KEGG organism pathway
Organism: Thermotoga sp. Cell2 (Prokaryotes > Bacteria > Thermotogota > Thermotoga)
Genes are placed on KEGG's reference pathway by orthology. The organism may not use every step.
Only part of this genome's gene assignments is listed here.

Reaction sequence 1:
(1) Acetyl-[acyl-carrier protein] + Malonyl-[acyl-carrier protein] => Acetoacetyl-[acp]. Acetyl-[acyl-carrier protein] + Malonyl-[acyl-carrier protein] <=> Acetoacetyl-[acp] + CO2 + Acyl-carrier protein (R04355, EC 2.3.1.179). Catalysed by 3-oxoacyl-[acyl-carrier-protein] synthase II: CELL2_00660.
(2) Acetoacetyl-[acp] <=> (3R)-3-Hydroxybutanoyl-[acyl-carrier protein]. (3R)-3-Hydroxybutanoyl-[acyl-carrier protein] + NADP+ <=> Acetoacetyl-[acp] + NADPH + H+ (R04533, EC 1.1.1.100). Catalysed by 3-oxoacyl-[acyl-carrier protein] reductase: CELL2_05620, CELL2_08225.
(3) (3R)-3-Hydroxybutanoyl-[acyl-carrier protein] <=> But-2-enoyl-[acyl-carrier protein]. (3R)-3-Hydroxybutanoyl-[acyl-carrier protein] <=> But-2-enoyl-[acyl-carrier protein] + H2O (R04428, EC 4.2.1.59). Catalysed by 3-hydroxyacyl-[acyl-carrier-protein] dehydratase: fabZ (CELL2_00665).
(4) But-2-enoyl-[acyl-carrier protein] <=> Butyryl-[acp]. Butyryl-[acp] + NAD+ <=> But-2-enoyl-[acyl-carrier protein] + NADH + H+ (R04429, EC 1.3.1.9). Catalysed by enoyl-[acyl-carrier protein] reductase II: CELL2_00670.
(5) Butyryl-[acp] + Malonyl-[acyl-carrier protein] => 3-Oxohexanoyl-[acp]. Butyryl-[acp] + Malonyl-[acyl-carrier protein] <=> 3-Oxohexanoyl-[acp] + CO2 + Acyl-carrier protein (R04952, EC 2.3.1.179). Catalysed by 3-oxoacyl-[acyl-carrier-protein] synthase II: CELL2_00660.
(6) 3-Oxohexanoyl-[acp] <=> (3R)-3-Hydroxyhexanoyl-[acyl-carrier protein]. (3R)-3-Hydroxyhexanoyl-[acyl-carrier protein] + NADP+ <=> 3-Oxohexanoyl-[acp] + NADPH + H+ (R04953, EC 1.1.1.100). Catalysed by 3-oxoacyl-[acyl-carrier protein] reductase: CELL2_05620, CELL2_08225.
(7) (3R)-3-Hydroxyhexanoyl-[acyl-carrier protein] <=> trans-Hex-2-enoyl-[acp]. (3R)-3-Hydroxyhexanoyl-[acyl-carrier protein] <=> trans-Hex-2-enoyl-[acp] + H2O (R04954, EC 4.2.1.59). Catalysed by 3-hydroxyacyl-[acyl-carrier-protein] dehydratase: fabZ.
(8) trans-Hex-2-enoyl-[acp] <=> Hexanoyl-[acp]. Hexanoyl-[acp] + NAD+ <=> trans-Hex-2-enoyl-[acp] + NADH + H+ (R04955, EC 1.3.1.9). Catalysed by enoyl-[acyl-carrier protein] reductase II: CELL2_00670.
(9) Hexanoyl-[acp] + Malonyl-[acyl-carrier protein] => 3-Oxooctanoyl-[acp]. Hexanoyl-[acp] + Malonyl-[acyl-carrier protein] <=> 3-Oxooctanoyl-[acp] + CO2 + Acyl-carrier protein (R04957, EC 2.3.1.179). Catalysed by 3-oxoacyl-[acyl-carrier-protein] synthase II: CELL2_00660.
(10) 3-Oxooctanoyl-[acp] <=> (3R)-3-Hydroxyoctanoyl-[acyl-carrier protein]. (3R)-3-Hydroxyoctanoyl-[acyl-carrier protein] + NADP+ <=> 3-Oxooctanoyl-[acp] + NADPH + H+ (R04536, EC 1.1.1.100). Catalysed by 3-oxoacyl-[acyl-carrier protein] reductase: CELL2_05620, CELL2_08225.
(11) (3R)-3-Hydroxyoctanoyl-[acyl-carrier protein] <=> trans-Oct-2-enoyl-[acp]. (3R)-3-Hydroxyoctanoyl-[acyl-carrier protein] <=> trans-Oct-2-enoyl-[acp] + H2O (R04537, EC 4.2.1.59). Catalysed by 3-hydroxyacyl-[acyl-carrier-protein] dehydratase: fabZ.
(12) trans-Oct-2-enoyl-[acp] <=> Octanoyl-[acp]. Octanoyl-[acp] + NAD+ <=> trans-Oct-2-enoyl-[acp] + NADH + H+ (R04958, EC 1.3.1.9). Catalysed by enoyl-[acyl-carrier protein] reductase II: CELL2_00670.
(13) Octanoyl-[acp] + Malonyl-[acyl-carrier protein] => 3-Oxodecanoyl-[acp]. Octanoyl-[acp] + Malonyl-[acyl-carrier protein] <=> 3-Oxodecanoyl-[acp] + CO2 + Acyl-carrier protein (R04960, EC 2.3.1.179). Catalysed by 3-oxoacyl-[acyl-carrier-protein] synthase II: CELL2_00660.
(14) 3-Oxodecanoyl-[acp] <=> (3R)-3-Hydroxydecanoyl-[acyl-carrier protein]. (3R)-3-Hydroxydecanoyl-[acyl-carrier protein] + NADP+ <=> 3-Oxodecanoyl-[acp] + NADPH (R04534, EC 1.1.1.100). Catalysed by 3-oxoacyl-[acyl-carrier protein] reductase: CELL2_05620, CELL2_08225.
(15) (3R)-3-Hydroxydecanoyl-[acyl-carrier protein] <=> trans-Dec-2-enoyl-[acp]. (3R)-3-Hydroxydecanoyl-[acyl-carrier protein] <=> trans-Dec-2-enoyl-[acp] + H2O (R04535, EC 4.2.1.59). Catalysed by 3-hydroxyacyl-[acyl-carrier-protein] dehydratase: fabZ.
(16) trans-Dec-2-enoyl-[acp] <=> Decanoyl-[acp]. Decanoyl-[acp] + NAD+ <=> trans-Dec-2-enoyl-[acp] + NADH + H+ (R04961, EC 1.3.1.9). Catalysed by enoyl-[acyl-carrier protein] reductase II: CELL2_00670.
(17) Decanoyl-[acp] + Malonyl-[acyl-carrier protein] => 3-Oxododecanoyl-[acp]. Decanoyl-[acp] + Malonyl-[acyl-carrier protein] <=> 3-Oxododecanoyl-[acp] + CO2 + Acyl-carrier protein (R04963, EC 2.3.1.179). Catalysed by 3-oxoacyl-[acyl-carrier-protein] synthase II: CELL2_00660.
(18) 3-Oxododecanoyl-[acp] <=> (3R)-3-Hydroxydodecanoyl-[acyl-carrier protein]. (3R)-3-Hydroxydodecanoyl-[acyl-carrier protein] + NADP+ <=> 3-Oxododecanoyl-[acp] + NADPH + H+ (R04964, EC 1.1.1.100). Catalysed by 3-oxoacyl-[acyl-carrier protein] reductase: CELL2_05620, CELL2_08225.
(19) (3R)-3-Hydroxydodecanoyl-[acyl-carrier protein] <=> trans-Dodec-2-enoyl-[acp]. (3R)-3-Hydroxydodecanoyl-[acyl-carrier protein] <=> trans-Dodec-2-enoyl-[acp] + H2O (R04965, EC 4.2.1.59). Catalysed by 3-hydroxyacyl-[acyl-carrier-protein] dehydratase: fabZ.
(20) trans-Dodec-2-enoyl-[acp] <=> Dodecanoyl-[acyl-carrier protein]. Dodecanoyl-[acyl-carrier protein] + NAD+ <=> trans-Dodec-2-enoyl-[acp] + NADH + H+ (R04724, EC 1.3.1.9). Catalysed by enoyl-[acyl-carrier protein] reductase II: CELL2_00670.
(21) Dodecanoyl-[acyl-carrier protein] + Malonyl-[acyl-carrier protein] => 3-Oxotetradecanoyl-[acp]. Dodecanoyl-[acyl-carrier protein] + Malonyl-[acyl-carrier protein] <=> 3-Oxotetradecanoyl-[acp] + CO2 + Acyl-carrier protein (R04726, EC 2.3.1.179). Catalysed by 3-oxoacyl-[acyl-carrier-protein] synthase II: CELL2_00660.
(22) 3-Oxotetradecanoyl-[acp] <=> (3R)-3-Hydroxytetradecanoyl-[acyl-carrier protein]. (3R)-3-Hydroxytetradecanoyl-[acyl-carrier protein] + NADP+ <=> 3-Oxotetradecanoyl-[acp] + NADPH + H+ (R04566, EC 1.1.1.100). Catalysed by 3-oxoacyl-[acyl-carrier protein] reductase: CELL2_05620, CELL2_08225.
(23) (3R)-3-Hydroxytetradecanoyl-[acyl-carrier protein] <=> trans-Tetradec-2-enoyl-[acp]. (3R)-3-Hydroxytetradecanoyl-[acyl-carrier protein] <=> trans-Tetradec-2-enoyl-[acp] + H2O (R04568, EC 4.2.1.59). Catalysed by 3-hydroxyacyl-[acyl-carrier-protein] dehydratase: fabZ.
(24) trans-Tetradec-2-enoyl-[acp] <=> Tetradecanoyl-[acp]. Tetradecanoyl-[acp] + NAD+ <=> trans-Tetradec-2-enoyl-[acp] + NADH + H+ (R04966, EC 1.3.1.9). Catalysed by enoyl-[acyl-carrier protein] reductase II: CELL2_00670.
(25) Tetradecanoyl-[acp] + Malonyl-[acyl-carrier protein] => 3-Oxohexadecanoyl-[acp]. Tetradecanoyl-[acp] + Malonyl-[acyl-carrier protein] <=> 3-Oxohexadecanoyl-[acp] + CO2 + Acyl-carrier protein (R04968, EC 2.3.1.179). Catalysed by 3-oxoacyl-[acyl-carrier-protein] synthase II: CELL2_00660.
(26) 3-Oxohexadecanoyl-[acp] <=> (3R)-3-Hydroxypalmitoyl-[acyl-carrier protein]. (3R)-3-Hydroxypalmitoyl-[acyl-carrier protein] + NADP+ <=> 3-Oxohexadecanoyl-[acp] + NADPH + H+ (R04543, EC 1.1.1.100). Catalysed by 3-oxoacyl-[acyl-carrier protein] reductase: CELL2_05620, CELL2_08225.
(27) (3R)-3-Hydroxypalmitoyl-[acyl-carrier protein] <=> trans-Hexadec-2-enoyl-[acp]. (3R)-3-Hydroxypalmitoyl-[acyl-carrier protein] <=> trans-Hexadec-2-enoyl-[acp] + H2O (R04544, EC 4.2.1.59). Catalysed by 3-hydroxyacyl-[acyl-carrier-protein] dehydratase: fabZ.
(28) trans-Hexadec-2-enoyl-[acp] <=> Hexadecanoyl-[acp]. Hexadecanoyl-[acp] + NAD+ <=> trans-Hexadec-2-enoyl-[acp] + NADH + H+ (R04969, EC 1.3.1.9). Catalysed by enoyl-[acyl-carrier protein] reductase II: CELL2_00670.

Further reactions:
Malonyl-CoA => Malonyl-[acyl-carrier protein]. Malonyl-CoA + Acyl-carrier protein <=> CoA + Malonyl-[acyl-carrier protein] (R01626, EC 2.3.1.39). Catalysed by [acyl-carrier-protein] S-malonyltransferase: CELL2_00680.
Acyl-[acyl-carrier protein] + Malonyl-[acyl-carrier protein] => 3-Oxoacyl-[acyl-carrier protein]. Acyl-[acyl-carrier protein] + Malonyl-[acyl-carrier protein] <=> 3-Oxoacyl-[acyl-carrier protein] + CO2 + Acyl-carrier protein (R02768, EC 2.3.1.179). Catalysed by 3-oxoacyl-[acyl-carrier-protein] synthase II: CELL2_00660.
3-Oxoacyl-[acyl-carrier protein] <=> (3R)-3-Hydroxyacyl-[acyl-carrier protein]. (3R)-3-Hydroxyacyl-[acyl-carrier protein] + NADP+ <=> 3-Oxoacyl-[acyl-carrier protein] + NADPH + H+ (R02767, EC 1.1.1.100). Catalysed by 3-oxoacyl-[acyl-carrier protein] reductase: CELL2_05620, CELL2_08225.
(3R)-3-Hydroxyacyl-[acyl-carrier protein] <=> trans-2,3-Dehydroacyl-[acyl-carrier protein]. (3R)-3-Hydroxyacyl-[acyl-carrier protein] <=> trans-2,3-Dehydroacyl-[acyl-carrier protein] + H2O (R10208, EC 4.2.1.59). Catalysed by 3-hydroxyacyl-[acyl-carrier-protein] dehydratase: fabZ.
trans-2,3-Dehydroacyl-[acyl-carrier protein] <=> Acyl-[acyl-carrier protein]. Acyl-[acyl-carrier protein] + NAD+ <=> trans-2,3-Dehydroacyl-[acyl-carrier protein] + NADH + H+ (R01403, EC 1.3.1.9). Catalysed by enoyl-[acyl-carrier protein] reductase II: CELL2_00670.
Hexadecanoyl-[acp] + Malonyl-[acyl-carrier protein] => 3-Oxostearoyl-[acp]. Hexadecanoyl-[acp] + Malonyl-[acyl-carrier protein] <=> 3-Oxostearoyl-[acp] + Acyl-carrier protein + CO2 (R07762, EC 2.3.1.179). Catalysed by 3-oxoacyl-[acyl-carrier-protein] synthase II: CELL2_00660.
3-Oxostearoyl-[acp] <=> (3R)-3-Hydroxyoctadecanoyl-[acyl-carrier protein]. 3-Oxostearoyl-[acp] + NADPH + H+ <=> (3R)-3-Hydroxyoctadecanoyl-[acyl-carrier protein] + NADP+ (R07763, EC 1.1.1.100). Catalysed by 3-oxoacyl-[acyl-carrier protein] reductase: CELL2_05620, CELL2_08225.
(3R)-3-Hydroxyoctadecanoyl-[acyl-carrier protein] <=> (2E)-Octadecenoyl-[acp]. (3R)-3-Hydroxyoctadecanoyl-[acyl-carrier protein] <=> (2E)-Octadecenoyl-[acp] + H2O (R07764, EC 2.3.1.-, 4.2.1.-). Catalysed by 3-hydroxyacyl-[acyl-carrier-protein] dehydratase: fabZ.
(2E)-Octadecenoyl-[acp] <=> Octadecanoyl-[acyl-carrier protein]. (2E)-Octadecenoyl-[acp] + NADH + H+ <=> Octadecanoyl-[acyl-carrier protein] + NAD+ (R07765, EC 1.3.1.9). Catalysed by enoyl-[acyl-carrier protein] reductase II: CELL2_00670.

This pathway is Fatty acid biosynthesis - Thermotoga sp. Cell2.
KEGG pathway thz00061
Class: Metabolism > Lipid metabolism

Modules complete in this genome:
Fatty acid biosynthesis, elongation (M00083)
